One subsystem of KBase model GCF_001676785.2, a genome-scale metabolic model of Brachyspira hyodysenteriae ATCC 27164: 27 reactions and 34 genes.
The model file names no subsystems; reactions are grouped by the subsystem or pathway that their identifiers have in BiGG, VMH, KEGG or MetaCyc, so a group may be only a fragment of its pathway.

reaction | equation | compartment | EC | gene rule | PMID
D-galactose transport via ABC system | H2O [cytosol] + ATP [cytosol] + Galactose [extracellular space] → ADP [cytosol] + Phosphate [cytosol] + H+ [cytosol] + Galactose [cytosol] | several | - | BHYOB78_RS03680 and BHYOB78_RS03685 and mglA and mglC | -
Cob(1)alamin transport via ABC system | H2O [cytosol] + ATP [cytosol] + Cbl [extracellular space] → ADP [cytosol] + Phosphate [cytosol] + H+ [cytosol] + Cbl [cytosol] | several | 3.6.3.33 | BHYOB78_RS06865 and BHYOB78_RS06860 and BHYOB78_RS06855 | -
D-glucosamine transport via PEP:Pyr PTS | Phosphoenolpyruvate [cytosol] + GLUM [extracellular space] ⇌ Pyruvate [cytosol] + D-Glucosamine phosphate [cytosol] | several | - | ptsP and ptsP | -
D-fructose transport via PEP:Pyr PTS | Phosphoenolpyruvate [cytosol] + D-Fructose [extracellular space] ⇌ Pyruvate [cytosol] + D-fructose-1-phosphate [cytosol] | several | - | ptsP and ptsP and BHYOB78_RS13180 and BHYOB78_RS09415 and BHYOB78_RS00475 | -
mannitol transport via PEP:Pyr PTS | Phosphoenolpyruvate [cytosol] + D-Mannitol [extracellular space] ⇌ Pyruvate [cytosol] + D-mannitol-1-phosphate [cytosol] | several | - | ptsP and ptsP | -
maltose transport via PEP:Pyr PTS | Phosphoenolpyruvate [cytosol] + Maltose [extracellular space] ⇌ Pyruvate [cytosol] + maltose-6-phosphate [cytosol] | several | - | ptsP and ptsP | -
sucrose transport via PEP:Pyr PTS | Phosphoenolpyruvate [cytosol] + Sucrose [extracellular space] ⇌ Pyruvate [cytosol] + 6-Phosphosucrose [cytosol] | several | - | BHYOB78_RS04580 and ptsP and ptsP | -
Galactitol transport via PEP:Pyr PTS | Phosphoenolpyruvate [cytosol] + Dulcose [extracellular space] ⇌ Pyruvate [cytosol] + Galactitol 1-phosphate [cytosol] | several | - | ptsP and ptsP | -
N-Acetyl-D-glucosamine transport via PEP:Pyr PTS | Phosphoenolpyruvate [cytosol] + N-Acetyl-D-glucosamine [extracellular space] ⇌ Pyruvate [cytosol] + N-Acetyl-D-glucosamine 6-phosphate [cytosol] | several | - | ptsP and ptsP | -
arbutin transport via PEP:Pyr PTS | Phosphoenolpyruvate [cytosol] + Ursin [extracellular space] ⇌ Pyruvate [cytosol] + Arbutin-6P [cytosol] | several | - | ptsP and BHYOB78_RS09710 and ptsP and BHYOB78_RS05560 | -
D-sorbitol transport via PEP:Pyr PTS | Phosphoenolpyruvate [cytosol] + Sorbitol [extracellular space] ⇌ Pyruvate [cytosol] + Sorbitol 6-phosphate [cytosol] | several | - | ptsP and ptsP | -
D-mannose transport via PEP:Pyr PTS | Phosphoenolpyruvate [cytosol] + D-Mannose [extracellular space] ⇌ Pyruvate [cytosol] + D-mannose-6-phosphate [cytosol] | several | - | BHYOB78_RS13130 or (ptsP and ptsP) | -
D-glucose transport via PEP:Pyr PTS | D-Glucose [extracellular space] + Phosphoenolpyruvate [cytosol] ⇌ Pyruvate [cytosol] + D-glucose-6-phosphate [cytosol] | several | - | BHYOB78_RS02040 or (ptsP and ptsP and BHYOB78_RS02040) | -
trehalose transport via PEP:Pyr PTS | Phosphoenolpyruvate [cytosol] + TRHL [extracellular space] ⇌ Pyruvate [cytosol] + Trehalose 6-phosphate [cytosol] | several | - | ptsP and ptsP and treP | -
Na+/glutamate symport | L-Glutamate [extracellular space] + Na+ [extracellular space] ⇌ L-Glutamate [cytosol] + Na+ [cytosol] | several | - | (BHYOB78_RS10805 and BHYOB78_RS12250 and BHYOB78_RS00220) or BHYOB78_RS08580 or BHYOB78_RS09610 | -
nonpolar-amino-acid-transporting ATPase | H2O [cytosol] + ATP [cytosol] + L-Methionine [extracellular space] → ADP [cytosol] + Phosphate [cytosol] + L-Methionine [cytosol] + H+ [cytosol] | several | 3.6.3.22 | BHYOB78_RS13090 and BHYOB78_RS13075 and BHYOB78_RS13085 and BHYOB78_RS13095 and BHYOB78_RS13100 | -
ethanesulfonate transport via ABC system | H2O [cytosol] + ATP [cytosol] + ethanesulfonate [extracellular space] → ADP [cytosol] + Phosphate [cytosol] + H+ [cytosol] + ethanesulfonate [cytosol] | several | - | BHYOB78_RS05790 | -
ATP phosphohydrolase (taurine-importing) | H2O [cytosol] + ATP [cytosol] + Taurine [extracellular space] → ADP [cytosol] + Phosphate [cytosol] + H+ [cytosol] + Taurine [cytosol] | several | 3.6.3.36, 3.A.1.17.- | BHYOB78_RS05790 or BHYOB78_RS07200 | -
spermidine transport via ABC system | H2O [cytosol] + ATP [cytosol] + Spermidine [extracellular space] → ADP [cytosol] + Phosphate [cytosol] + H+ [cytosol] + Spermidine [cytosol] | several | 3.6.3.31 | BHYOB78_RS02835 and BHYOB78_RS02825 and BHYOB78_RS02830 and BHYOB78_RS02840 | -
D-methionine transport via ABC system | H2O [cytosol] + ATP [cytosol] + D-Methionine [extracellular space] → ADP [cytosol] + Phosphate [cytosol] + H+ [cytosol] + D-Methionine [cytosol] | several | 7.4.2.j | BHYOB78_RS13090 and BHYOB78_RS13075 and BHYOB78_RS13085 and BHYOB78_RS13095 and BHYOB78_RS13100 | -
putrescine transport via ABC system | H2O [cytosol] + ATP [cytosol] + Putrescine [extracellular space] → ADP [cytosol] + Phosphate [cytosol] + H+ [cytosol] + Putrescine [cytosol] | several | 3.6.3.31 | BHYOB78_RS02835 and BHYOB78_RS02825 and BHYOB78_RS02830 and BHYOB78_RS02840 | -
Isethionate transport via ABC system | H2O [cytosol] + ATP [cytosol] + Isethionate [extracellular space] → ADP [cytosol] + Phosphate [cytosol] + H+ [cytosol] + Isethionate [cytosol] | several | - | BHYOB78_RS05790 | -
butanesulfonate transport via ABC system | H2O [cytosol] + ATP [cytosol] + butanesulfonate [extracellular space] → ADP [cytosol] + Phosphate [cytosol] + H+ [cytosol] + butanesulfonate [cytosol] | several | - | BHYOB78_RS05790 | -
monosaccharide-transporting ATPase | H2O [cytosol] + ATP [cytosol] + D-Ribose [extracellular space] → ADP [cytosol] + Phosphate [cytosol] + H+ [cytosol] + D-Ribose [cytosol] | several | 3.6.3.17 | BHYOB78_RS12090 | -
sulfoacetate transport via ABC system | H2O [cytosol] + ATP [cytosol] + Sulfoacetate [extracellular space] → ADP [cytosol] + Phosphate [cytosol] + H+ [cytosol] + Sulfoacetate [cytosol] | several | - | BHYOB78_RS05790 | -
methanesulfonate transport via ABC system | H2O [cytosol] + ATP [cytosol] + methanesulfonate [extracellular space] → ADP [cytosol] + Phosphate [cytosol] + H+ [cytosol] + methanesulfonate [cytosol] | several | - | BHYOB78_RS05790 | -
manganese transport in via proton symport | Mn2+ [extracellular space] + H+ [extracellular space] → Mn2+ [cytosol] + H+ [cytosol] | several | 2.A.55.-.- | - | -

Genes: BHYOB78_RS03680, BHYOB78_RS03685, mglA, mglC, BHYOB78_RS06865, BHYOB78_RS06860, BHYOB78_RS06855, ptsP, BHYOB78_RS13180, BHYOB78_RS09415, BHYOB78_RS00475, BHYOB78_RS10805, BHYOB78_RS12250, BHYOB78_RS00220, BHYOB78_RS08580, BHYOB78_RS09610, BHYOB78_RS13090, BHYOB78_RS13075, BHYOB78_RS13085, BHYOB78_RS13095, BHYOB78_RS13100, BHYOB78_RS04580, BHYOB78_RS05790, BHYOB78_RS07200, BHYOB78_RS02835, BHYOB78_RS02825, BHYOB78_RS02830, BHYOB78_RS02840, BHYOB78_RS09710, BHYOB78_RS05560, BHYOB78_RS13130, BHYOB78_RS02040, treP, BHYOB78_RS12090

Subsystem: Transport, Inner Membrane